Inorganic Ion Transport and Metabolism in Ancylobacter novellus DSM 506
Subsystem of KBase model GCF_000092925.1, a genome-scale metabolic model of Ancylobacter novellus DSM 506. It holds 12 reactions and 26 genes.
The model file names no subsystems; reactions are grouped by the subsystem or pathway that their identifiers have in BiGG, VMH, KEGG or MetaCyc, so a group may be only a fragment of its pathway.

1. Cadmium-translocating P-type ATPase, EC 3.6.3.3, 3.6.3.46, 3.A.3.-.-
   H2O [cytosol] + ATP [cytosol] + Cd2+ [cytosol] => ADP [cytosol] + Phosphate [cytosol] + H+ [cytosol] + Cd2+ [extracellular space]
   Genes: SNOV_RS02410 and SNOV_RS17190

2. FMNH2-dependent monooxygenase (sulfoacetate)
   O2 + FMNH2 + Sulfoacetate => H2O + Glyoxalate + FMN + H+ + Sulfite  (cytosol)
   Genes: SNOV_RS04350 and SNOV_RS04290

3. phosphate-transporting ATPase, EC 3.6.3.27, 3.A.1.7.-, 7.3.2.1
   H2O [cytosol] + ATP [cytosol] + Phosphate [extracellular space] <=> ADP [cytosol] + 2 Phosphate [cytosol] + H+ [cytosol]
   Genes: SNOV_RS20110 and SNOV_RS20105 and SNOV_RS15240 and SNOV_RS06390 and SNOV_RS20120 and SNOV_RS20115

4. zinc transport via ABC system, EC 3.A.1.15.-, 7.2.2.s
   H2O [cytosol] + ATP [cytosol] + Zn2+ [extracellular space] => ADP [cytosol] + Phosphate [cytosol] + Zn2+ [cytosol] + H+ [cytosol]
   Genes: SNOV_RS11055 and SNOV_RS11020 and SNOV_RS11025 and SNOV_RS14090 and SNOV_RS14085 and SNOV_RS14095

5. K(+)-importing ATPase, EC 3.6.3.10, 3.6.3.12, 7.2.2.d
   H2O [cytosol] + ATP [cytosol] + K+ [extracellular space] => ADP [cytosol] + Phosphate [cytosol] + H+ [cytosol] + K+ [cytosol]
   Genes: SNOV_RS07710 or SNOV_RS07705 or SNOV_RS07715

6. FMN-dependent monooxygenase (taurine), EC 1.14.14.5
   O2 + Taurine + FMNH2 => H2O + FMN + H+ + Sulfite + Aminoacetaldehyde  (cytosol)
   Genes: SNOV_RS04350 and SNOV_RS04290

7. sulfate-transporting ATPase, EC 3.6.3.25
   H2O [cytosol] + ATP [cytosol] + Sulfate [extracellular space] => ADP [cytosol] + Phosphate [cytosol] + Sulfate [cytosol] + H+ [cytosol]
   Genes: SNOV_RS16330 and SNOV_RS16325 and SNOV_RS19550 and SNOV_RS19555 and SNOV_RS19560 and SNOV_RS16335 and SNOV_RS12910

8. ATP phosphohydrolase (ferric-ion-transporting), EC 3.6.3.30, 7.2.2.e
   H2O [cytosol] + ATP [cytosol] + fe3 [extracellular space] => ADP [cytosol] + Phosphate [cytosol] + H+ [cytosol] + fe3 [cytosol]

9. Mercury (Hg+2) ABC transporter
   H2O [cytosol] + ATP [cytosol] + Hg2+ [cytosol] => ADP [cytosol] + Phosphate [cytosol] + H+ [cytosol] + Hg2+ [extracellular space]
   Genes: SNOV_RS02410 and SNOV_RS17190

10. FMNH2-dependent monooxygenase (ethanesulfonate)
   O2 + FMNH2 + ethanesulfonate => H2O + FMN + H+ + Acetaldehyde + Sulfite  (cytosol)
   Genes: SNOV_RS04350 and SNOV_RS04290

11. thiosulfate transport via ABC system, EC 3.6.3.25, 7.3.2.d
   H2O [cytosol] + ATP [cytosol] + H2S2O3 [extracellular space] => ADP [cytosol] + Phosphate [cytosol] + H+ [cytosol] + H2S2O3 [cytosol]
   Genes: (SNOV_RS19550 and SNOV_RS16325) or SNOV_RS12910

12. FMNH2-dependent monooxygenase, EC 1.14.14.5
   O2 + FMNH2 + Isethionate => H2O + FMN + H+ + Sulfite + Glycolaldehyde  (cytosol)
   Genes: SNOV_RS04350 and SNOV_RS04290